filtered-Reactions.tbl (DriesClose/Validation-PaRMMoSaHN): hypotaurine degradation
Organism: an organism or community that the file does not name
24 reactions and 1 gene.

reaction | equation | compartment | EC | gene rule | PMID
2,5-dioxopentanoate:NADP+ 5-oxidoreductase | H2O + NADP + 2,5-Dioxopentanoate <=> 2 H+ + 2-Oxoglutarate + NADPH | cytosol | 1.2.1.3, 1.1.1.70 | OCPOBL_10960 | -
Acetaldehyde:NAD+ oxidoreductase | H2O + NAD + Acetaldehyde => 2 H+ + NADH + Acetate | cytosol | 1.2.1.3, 1.1.1.70 | OCPOBL_10960 | -
3-aminopropanal:NAD+ oxidoreductase | 2 H+ + NADH + beta-Alanine <=> H2O + NAD + 3-Aminopropanal | cytosol | 1.2.1.3, 1.1.1.70 | OCPOBL_10960 | -
D-Glyceraldehyde:NAD+ oxidoreductase | H2O + NAD + D-Glyceraldehyde => 2 H+ + NADH + Glycerate | cytosol | 1.2.1.3, 1.1.1.70 | OCPOBL_10960 | -
4-Aminobutyraldehyde:NAD+ oxidoreductase | H2O + NADP + 4-Aminobutanal => 2 H+ + NADPH + GABA | cytosol | 1.2.1.3, 1.1.1.70 | OCPOBL_10960 | -
4-aminobutanal:NAD+ 1-oxidoreductase | H2O + NAD + 4-Aminobutanal => 2 H+ + NADH + GABA | cytosol | 1.2.1.3, 1.1.1.70 | OCPOBL_10960 | -
Indole-3-acetaldehyde:NAD+ oxidoreductase | H2O + NAD + Indoleacetaldehyde <=> 2 H+ + NADH + Indoleacetate | cytosol | 1.2.1.3, 1.1.1.70 | OCPOBL_10960 | -
2-Propyn-1-al:NAD+ oxidoreductase | H2O + NAD + 2-Propyn-1-al <=> 2 H+ + NADH + Propynoate | cytosol | 1.2.1.3, 1.1.1.70 | OCPOBL_10960 | -
D-Glucuronolactone:NAD+ oxidoreductase | 2 H2O + NAD + Glucurone => 3 H+ + NADH + D-Glucarate | cytosol | 1.2.1.3, 1.1.1.70 | OCPOBL_10960 | -
4-Trimethylammoniobutanal:NAD+ 1-oxidoreductase | H2O + NAD + 4-Trimethylammoniobutanal <=> 2 H+ + NADH + gamma-butyrobetaine | cytosol | 1.2.1.3, 1.1.1.70 | OCPOBL_10960 | -
3,4-Dihydroxyphenylacetaldehyde:NAD+ oxidoreductase | H2O + NAD + Protocatechuatealdehyde <=> 2 H+ + NADH + Homoprotocatechuate | cytosol | 1.2.1.3, 1.1.1.70 | OCPOBL_10960 | -
(S)-Methylmalonate semialdehyde:NAD+ oxidoreductase | H2O + NAD + 3-Oxo-2-methylpropanoate <=> 2 H+ + NADH + Methylmalonate | cytosol | 1.2.1.3, 1.1.1.70 | OCPOBL_10960 | -
Imidazole acetaldehyde:NAD+ oxidoreductase | H2O + NAD + Imidazole acetaldehyde <=> 2 H+ + NADH + 4-Imidazoleacetate | cytosol | 1.2.1.3, 1.1.1.70 | OCPOBL_10960 | -
3alpha,7alpha-Dihydroxy-5beta-cholestan-26-al:NAD+ oxidoreductase | H2O + NAD + 3alpha,7alpha-Dihydroxy-5beta-cholestan-26-al <=> 2 H+ + NADH + 3alpha,7alpha-Dihydroxy-5beta-cholestanate | cytosol | 1.2.1.3, 1.1.1.70 | OCPOBL_10960 | -
3,4-Dihydroxymandelaldehyde:NAD+ oxidoreductase | H2O + NAD + 3,4-Dihydroxymandelaldehyde <=> 2 H+ + NADH + Dihydroxymandelic acid | cytosol | 1.2.1.3, 1.1.1.70 | OCPOBL_10960 | -
3-Methoxy-4-hydroxyphenylglycolaldehyde:NAD+ oxidoreductase | H2O + NAD + 3-Methoxy-4-hydroxyphenylglycolaldehyde <=> 2 H+ + NADH + Vanillylmandelic acid | cytosol | 1.2.1.3, 1.1.1.70 | OCPOBL_10960 | -
5-Hydroxyindoleacetaldehyde:NAD+ oxidoreductase | H2O + NAD + 5-Hydroxyindoleacetaldehyde <=> 2 H+ + NADH + 5-Hydroxyindoleacetate | cytosol | 1.2.1.3, 1.1.1.70 | OCPOBL_10960 | -
N4-Acetylaminobutanal:NAD+ oxidoreductase | H2O + NAD + N4-Acetylaminobutanal <=> 2 H+ + NADH + 4-Acetamidobutanoate | cytosol | 1.2.1.3, 1.1.1.70 | OCPOBL_10960 | -
Chloroacetaldehyde:NAD+ oxidoreductase | H2O + NAD + 2-Chloroethanal <=> 2 H+ + NADH + Chloroacetic acid | cytosol | 1.2.1.3, 1.1.1.70 | OCPOBL_10960 | -
Aldehyde:NAD+ oxidoreductase | H2O + NAD + Perillaldehyde <=> 2 H+ + NADH + Perillic acid | cytosol | 1.2.1.3, 1.1.1.70 | OCPOBL_10960 | -
1-octanal dehydrogenase (NAD+) | H2O + NAD + octanal <=> 2 H+ + NADH + octanoate | cytosol | 1.2.1.3, 1.1.1.70 | OCPOBL_10960 | -
aldehyde dehydrogenase, putative / antiquitin, putative | H2O + NADP + Acetaldehyde => 2 H+ + NADPH + Acetate | cytosol | 1.2.1.3, 1.1.1.70 | OCPOBL_10960 | -
3-Butyn-1-al:NAD+ oxidoreductase | H2O + NAD + 3-Butyn-1-al <=> 2 H+ + NADH + 3-Butynoate | cytosol | 1.2.1.3, 1.1.1.70 | OCPOBL_10960 | -
ALDEHYDE DEHYDROGENASE | H2O + NAD + 2-Oxopropanal => Pyruvate + 2 H+ + NADH | cytosol | 1.2.1.3, 1.1.1.70 | OCPOBL_10960 | -